# Cardiolipin Biosynthesis CL(11:0/i-14:0/18:0/a-21:0) (SMP0614420)

Organism: Rattus norvegicus
Category: Metabolite Pathway / Metabolic
Propagated by homology from SMP0187616

## Summary
Cardiolipin (CL) is an important component of the inner mitochondrial membrane where it constitutes about 20% of the total lipid composition. It is essential for the optimal function of numerous enzymes that are involved in mitochondrial energy metabolism (Wikipedia). Cardiolipin biosynthesis occurs mainly in the mitochondria, but there also exists an alternative synthesis route for CDP-diacylglycerol that takes place in the endoplasmic reticulum. This second route may supplement this pathway. All membrane-localized enzymes are coloured dark green in the image. First, dihydroxyacetone phosphate (or glycerone phosphate) from glycolysis is used by the cytosolic enzyme glycerol-3-phosphate dehydrogenase [NAD(+)] to synthesize sn-glycerol 3-phosphate. Second, the mitochondrial outer membrane enzyme glycerol-3-phosphate acyltransferase esterifies an acyl-group to the sn-1 position of sn-glycerol 3-phosphate to form 1-acyl-sn-glycerol 3-phosphate (lysophosphatidic acid or LPA). Third, the enzyme 1-acyl-sn-glycerol-3-phosphate acyltransferase converts LPA into phosphatidic acid (PA or 1,2-diacyl-sn-glycerol 3-phosphate) by esterifying an acyl-group to the sn-2 position of the glycerol backbone. PA is then transferred to the inner mitochondrial membrane to continue cardiolipin synthesis. Fourth, magnesium-dependent phosphatidate cytidylyltransferase catalyzes the conversion of PA into CDP-diacylglycerol. Fifth, CDP-diacylglycerol--glycerol-3-phosphate 3-phosphatidyltransferase synthesizes phosphatidylglycerophosphate (PGP). Sixth, phosphatidylglycerophosphatase and protein-tyrosine phosphatase dephosphorylates PGP to form phosphatidylglycerol (PG). Last, cardiolipin synthase catalyzes the synthesis of cardiolipin by transferring a phosphatidyl group from a second CDP-diacylglycerol to PG. It requires a divalent metal cation cofactor.

## References
PMID 15057822, PMID 22673903, PMID 15489334, PMID 15632090